Valine, leucine and isoleucine biosynthesis in [Clostridium] symbiosum
Subsystem of 1512.0 (lanl/friendlyNets), a genome-scale metabolic model of [Clostridium] symbiosum. It holds 10 reactions and 12 genes.
The model file names no subsystems; reactions are grouped by the subsystem or pathway that their identifiers have in BiGG, VMH, KEGG or MetaCyc, so a group may be only a fragment of its pathway.

1. acetyl-CoA:3-methyl-2-oxobutanoate C-acetyltransferase (thioester-hydrolysing, carboxymethyl-forming) (rxn00902_c0), EC 2.3.3.13, 4.1.3.12
   H2O + Acetyl-CoA + 3-Methyl-2-oxobutanoate → 2-Isopropylmalate + CoA + H+  (cytosol)
   Genes: BDF26150.1 or BDF22948.1

2. 2-Isopropylmalate hydro-lyase (rxn02789_c0), EC 4.2.1.33
   2-Isopropylmalate ⇌ H2O + 2-Isopropylmaleate  (cytosol)
   Genes: (BDF23659.1 and BDF23658.1) or BDF23659.1 or BDF23658.1

3. 3-Isopropylmalate hydro-lyase (rxn02811_c0), EC 4.2.1.33
   3-Isopropylmalate ⇌ 2-Isopropylmaleate + H2O  (cytosol)
   Genes: (BDF23659.1 and BDF23658.1) or BDF23659.1 or BDF23658.1

4. (R)-2,3-Dihydroxy-3-methylpentanoate:NADP+ oxidoreductase (isomerizing) (rxn03435_c0), EC 1.1.1.86
   2,3-Dihydroxy-3-methylvalerate + NADP ⇌ (R)-3-Hydroxy-3-methyl-2-oxopentanoate + NADPH + H+  (cytosol)
   Genes: BDF23650.1

5. 3-Isopropylmalate:NAD+ oxidoreductase (rxn03062_c0), EC 1.1.1.85
   NAD + 3-Isopropylmalate ⇌ 2-isopropyl-3-oxosuccinate + NADH + H+  (cytosol)
   Genes: BDF23126.1

6. 2-Oxo-4-methyl-3-carboxypentanoate decarboxylation (rxn01208_c0)
   H+ + 2-isopropyl-3-oxosuccinate → CO2 + 4MOP  (cytosol)

7. (R)-2,3-Dihydroxy-3-methylpentanoate hydro-lyase (rxn03437_c0), EC 4.2.1.9
   2,3-Dihydroxy-3-methylvalerate → H2O + 3MOP  (cytosol)
   Genes: BDF23127.1

8. (2R,3S)-3-methylmalate:NAD+ oxidoreductase (rxn00735_c0), EC 1.1.1.85
   NADH + CO2 + 2-Oxobutyrate ⇌ D-erythro-3-Methylmalate + NAD  (cytosol)
   Genes: BDF23126.1

9. (R)-2,3-Dihydroxy-3-methylbutanoate:NADP+ oxidoreductase (isomerizing) (rxn03068_c0), EC 1.1.1.86
   NADP + 2,3-Dihydroxy-isovalerate ⇌ 2-Oxo-3-hydroxyisovalerate + NADPH + H+  (cytosol)
   Genes: BDF23650.1

10. pyruvate:2-oxobutanoate acetaldehydetransferase (decarboxylating) (rxn08043_c0), EC 2.2.1.6
   Pyruvate + H+ + 2-Oxobutyrate → 2-Aceto-2-hydroxybutanoate + CO2  (cytosol)
   Genes: BDF23649.1 or BDF25053.1 or BDF23128.1 or BDF25052.1 or BDF26670.1